One subsystem of filtered-Reactions.tbl (DriesClose/Validation-PaRMMoSaHN), a genome-scale metabolic model of an organism or community that the file does not name: 15 reactions and 12 genes.

- Homocysteine + 5-Methyltetrahydrofolate -> L-Methionine + Tetrahydrofolate in the cytosol. 5-Methyltetrahydrofolate:L-homocysteine S-methyltransferase (EC 2.1.1.13), encoded by HFBJIN_16100. KEGG R00946; MetaNetX MNXR101481.
- NAD + Tetrahydrofolate <-> H+ + NADH + Dihydrofolate in the cytosol. 5,6,7,8-Tetrahydrofolate:NAD+ oxidoreductase (EC 1.5.1.3, 1.5.1.4), encoded by HFBJIN_04165 or HFBJIN_23040 or HFBJIN_23890 or HFBJIN_24485 or HFBJIN_25490 or HFBJIN_25520 or HFBJIN_25625. KEGG R00936; MetaNetX MNXR97402.
- NADP + Tetrahydrofolate <-> H+ + NADPH + Dihydrofolate in the cytosol. 5,6,7,8-Tetrahydrofolate:NADP+ oxidoreductase (EC 1.5.1.3, 1.5.1.4), encoded by HFBJIN_04165 or HFBJIN_23040 or HFBJIN_23890 or HFBJIN_24485 or HFBJIN_25490 or HFBJIN_25520 or HFBJIN_25625. KEGG R00939; MetaNetX MNXR97401.
- NAD + Dihydrofolate <-> H+ + NADH + Folate in the cytosol. Dihydrofolate:NAD+ oxidoreductase (EC 1.5.1.3, 1.5.1.4), encoded by HFBJIN_04165 or HFBJIN_23040 or HFBJIN_23890 or HFBJIN_24485 or HFBJIN_25490 or HFBJIN_25520 or HFBJIN_25625. KEGG R02235; MetaNetX MNXR97399.
- H+ + NADPH + Folate -> NADP + Dihydrofolate in the cytosol. Dihydrofolate:NADP+ oxidoreductase (EC 1.5.1.3, 1.5.1.4), encoded by HFBJIN_04165 or HFBJIN_23040 or HFBJIN_23890 or HFBJIN_24485 or HFBJIN_25490 or HFBJIN_25520 or HFBJIN_25625. KEGG R02236; MetaNetX MNXR97400.
- 2 H+ + 2 NADPH + Folate -> 2 NADP + Tetrahydrofolate in the cytosol. 5,6,7,8-tetrahydrofolate:NADP+ oxidoreductase (EC 1.5.1.3, 1.5.1.4), encoded by HFBJIN_04165 or HFBJIN_23040 or HFBJIN_23890 or HFBJIN_24485 or HFBJIN_25490 or HFBJIN_25520 or HFBJIN_25625. KEGG R00940; MetaNetX MNXR104810.
- ATP + Formate + Tetrahydrofolate -> Phosphate + ADP + 10-Formyltetrahydrofolate in the cytosol. Formate:tetrahydrofolate ligase (ADP-forming) (EC 6.3.4.3), encoded by HFBJIN_00610. KEGG R00943; MetaNetX MNXR99672.
- H2O + 5-10-Methenyltetrahydrofolate <-> H+ + 10-Formyltetrahydrofolate in the cytosol. 5,10-Methenyltetrahydrofolate 5-hydrolase(decyclizing) (EC 3.5.4.9), encoded by HFBJIN_08775. KEGG R01655; MetaNetX MNXR101748.
- H2O + Glycine + 5-10-Methylenetetrahydrofolate <-> L-Serine + Tetrahydrofolate in the cytosol. 5,10-Methylenetetrahydrofolate:glycine hydroxymethyltransferase (EC 2.1.2.1), encoded by HFBJIN_09645. KEGG R00945; MetaNetX MNXR100142.
- L-Serine + H4MPT -> H2O + Glycine + 5,10-Methylenetetrahydromethanopterin in the cytosol. 5,10-methylenetetrahydromethanopterin:glycine hydroxymethyltransferase (EC 2.1.2.1), encoded by HFBJIN_09645.
- 5-10-Methylenetetrahydrofolate + dUMP + FMNH2 <-> H+ + FMN + Tetrahydrofolate + dTMP in the cytosol. TMDSf (EC 2.1.1.45), encoded by HFBJIN_25350.
- 2 H+ + 2 NADH + Folate -> 2 NAD + Tetrahydrofolate in the cytosol. 5,6,7,8-Tetrahydrofolate:NAD+ oxidoreductase (EC 1.5.1.3, 1.5.1.4), encoded by HFBJIN_04165 or HFBJIN_23040 or HFBJIN_23890 or HFBJIN_24485 or HFBJIN_25490 or HFBJIN_25520 or HFBJIN_25625. KEGG R00937; MetaNetX MNXR104809.
- NADP + 5-10-Methylenetetrahydrofolate <-> NADPH + 5-10-Methenyltetrahydrofolate in the cytosol. 5,10-methylenetetrahydrofolate:NADP+ oxidoreductase (EC 1.5.1.5), encoded by HFBJIN_08775. KEGG R01220; MetaNetX MNXR101749.
- 5-10-Methylenetetrahydrofolate + dUMP -> Dihydrofolate + dTMP in the cytosol. 5,10-Methylenetetrahydrofolate:dUMP C-methyltransferase (EC 2.1.1.45), encoded by HFBJIN_25350. KEGG R02101; MetaNetX MNXR104889.
- Selenohomocysteine + 5-Methyltetrahydropteroyltri-L-glutamate <-> Selenomethionine + Tetrahydropteroyltri-L-glutamate in the cytosol. 5-methyltetrahydropteroyltri-L-glutamate:L-selenohomocysteine Se-methyltransferase (EC 2.1.1.13), encoded by HFBJIN_16100.

Subsystem: folate transformations II